Pathway: Nucleotide metabolism - Candidatus Beckwithbacteria bacterium GW2011_GWC1_49_16
KEGG pathway mib01232
Organism: Candidatus Beckwithbacteria bacterium GW2011_GWC1_49_16 (Prokaryotes > Bacteria > Bacteria incertae sedis > Bacteria candidate phyla)
The steps and any description are KEGG's general ones. This genome's genes are matched to them by orthology.
Class: Pathway map

Pyrimidine ribonucleotide biosynthesis, UMP => UDP/UTP,CDP/CTP (module M00052, complete in this genome):
(1) UMP <=> UDP. ATP + UMP <=> ADP + UDP (R00158, EC 2.7.4.22). Catalysed by uridylate kinase: UY43_C0001G0182.
(2) UDP <=> UTP. ATP + UDP <=> ADP + UTP (R00156, EC 2.7.4.6). Catalysed by nucleoside-diphosphate kinase: UY43_C0001G0248.
(3) UTP => CTP. ATP + UTP + Ammonia <=> ADP + Orthophosphate + CTP (R00571, EC 6.3.4.2). Catalysed by CTP synthase: pyrG (UY43_C0001G0559). Alternatively: ATP + UTP + L-Glutamine + H2O <=> ADP + Orthophosphate + CTP + L-Glutamate (R00573, EC 6.3.4.2). Catalysed by CTP synthase: pyrG.
(4) CTP <=> CDP. ATP + CDP <=> ADP + CTP (R00570, EC 2.7.4.6). Catalysed by nucleoside-diphosphate kinase: UY43_C0001G0248.

Adenine ribonucleotide biosynthesis, IMP => ADP,ATP (module M00049, complete in this genome):
(1) IMP => N6-(1,2-Dicarboxyethyl)-AMP. GTP + IMP + L-Aspartate <=> GDP + Orthophosphate + N6-(1,2-Dicarboxyethyl)-AMP (R01135, EC 6.3.4.4). Catalysed by adenylosuccinate synthase: UY43_C0001G0161.
(2) N6-(1,2-Dicarboxyethyl)-AMP => AMP. N6-(1,2-Dicarboxyethyl)-AMP <=> Fumarate + AMP (R01083, EC 4.3.2.2). Catalysed by adenylosuccinate lyase: UY43_C0001G0160.
(3) AMP <=> ADP. ATP + AMP <=> 2 ADP (R00127, EC 2.7.4.3). Catalysed by adenylate kinase: UY43_C0001G0999.
(4) ADP <=> ATP. ATP + NDP <=> ADP + Nucleoside triphosphate (R00331, EC 2.7.4.6). Catalysed by nucleoside-diphosphate kinase: UY43_C0001G0248.

Guanine ribonucleotide biosynthesis, IMP => GDP,GTP (module M00050, partly present):
(1) IMP => Xanthosine 5'-phosphate. IMP + NAD+ + H2O <=> Xanthosine 5'-phosphate + NADH + H+ (R01130, EC 1.1.1.205). Catalysed by IMP dehydrogenase: UY43_C0001G0162.
(2) Xanthosine 5'-phosphate => GMP. ATP + Xanthosine 5'-phosphate + Ammonia <=> AMP + Diphosphate + GMP (R01230, EC 6.3.5.2). Catalysed by GMP synthase (glutamine-hydrolysing): guaA (UY43_C0001G0348). Alternatively: ATP + Xanthosine 5'-phosphate + L-Glutamine + H2O <=> AMP + Diphosphate + GMP + L-Glutamate (R01231, EC 6.3.5.2). Catalysed by GMP synthase (glutamine-hydrolysing): guaA.
(3) GMP <=> GDP. Reaction R00332. No gene is listed for this step.
(4) GDP <=> GTP. ATP + GDP <=> ADP + GTP (R00330, EC 2.7.4.6). Catalysed by nucleoside-diphosphate kinase: UY43_C0001G0248.

Deoxyribonucleotide biosynthesis, ADP/GDP/CDP/UDP => dATP/dGTP/dCTP/dUTP (module M00053, partly present):
(1) ADP => dADP. Reaction R02017. No gene is listed for this step.
(2) dADP <=> dATP. ATP + dADP <=> ADP + dATP (R01137, EC 2.7.4.6). Catalysed by nucleoside-diphosphate kinase: UY43_C0001G0248.
(3) New starting compound: GDP => dGDP. Reaction R02019. No gene is listed for this step.
(4) dGDP <=> dGTP. ATP + dGDP <=> ADP + dGTP (R01857, EC 2.7.4.6). Catalysed by nucleoside-diphosphate kinase: UY43_C0001G0248.
(5) New starting compound: CDP => dCDP. Reaction R02024. No gene is listed for this step.
(6) dCDP <=> dCTP. ATP + dCDP <=> ADP + dCTP (R02326, EC 2.7.4.6). Catalysed by nucleoside-diphosphate kinase: UY43_C0001G0248.
(7) New starting compound: UDP <=> dUDP. Reaction R02018. No gene is listed for this step.
(8) dUDP <=> dUTP. ATP + dUDP <=> ADP + dUTP (R02331, EC 2.7.4.6). Catalysed by nucleoside-diphosphate kinase: UY43_C0001G0248.

Pyrimidine deoxyribonucleotide biosynthesis, UDP => dTTP (module M00938, partly present):
(1) UDP <=> dUDP. Reaction R02018. No gene is listed for this step.
(2) dUDP <=> dUTP. Reaction R02331 (UY43_C0001G0248), as in step 8 of module M00053.
(3) dUTP => dUMP. Reaction R02100. No gene is listed for this step.
(4) dUMP => dTMP. dUMP + 5,10-Methylenetetrahydrofolate <=> Dihydrofolate + dTMP (R02101, EC 2.1.1.45). Catalysed by thymidylate synthase: thyA (UY43_C0001G0484).
(5) dTMP => dTDP. ATP + dTMP <=> ADP + dTDP (R02094, EC 2.7.4.9). Catalysed by dTMP kinase: UY43_C0001G0337.
(6) dTDP <=> dTTP. ATP + dTDP <=> ADP + dTTP (R02093, EC 2.7.4.6). Catalysed by nucleoside-diphosphate kinase: UY43_C0001G0248.

Further reactions:
  Guanine => GMP. GMP + Diphosphate <=> Guanine + 5-Phospho-alpha-D-ribose 1-diphosphate (R01229, EC 2.4.2.22). Catalysed by xanthine phosphoribosyltransferase: UY43_C0001G0347.
  Cytosine => Uracil. Cytosine + H2O <=> Uracil + Ammonia (R00974, EC 3.5.4.1). Catalysed by cytosine/creatinine deaminase: codA (UY43_C0001G0339).
  Uridine => UMP. ATP + Uridine <=> ADP + UMP (R00964, EC 2.7.1.48). Catalysed by uridine kinase: UY43_C0001G0593.
  Uridine => UMP. GTP + Uridine <=> GDP + UMP (R00968, EC 2.7.1.48). Catalysed by uridine kinase: UY43_C0001G0593.
  Cytidine => CMP. ATP + Cytidine <=> ADP + CMP (R00513, EC 2.7.1.48). Catalysed by uridine kinase: UY43_C0001G0593.
  CMP <=> CDP. ATP + CMP <=> ADP + CDP (R00512, EC 2.7.4.25). Catalysed by CMP/dCMP kinase: UY43_C0001G0100.
  Cytidine => CMP. GTP + Cytidine <=> GDP + CMP (R00517, EC 2.7.1.48). Catalysed by uridine kinase: UY43_C0001G0593.
  dUMP => dUDP. ATP + dUMP <=> ADP + dUDP (R02098, EC 2.7.4.9). Catalysed by dTMP kinase: UY43_C0001G0337.
  dCMP <=> dCDP. ATP + dCMP <=> ADP + dCDP (R01665, EC 2.7.4.25). Catalysed by CMP/dCMP kinase: UY43_C0001G0100.
  dCTP => dUTP. dCTP + H2O <=> dUTP + Ammonia (R02325, EC 3.5.4.13). Catalysed by dCTP deaminase: UY43_C0001G0158.
  dTTP => dTMP. dTTP + H2O <=> dTMP + Diphosphate (R11323, EC 3.6.1.-). Catalysed by nucleoside triphosphate pyrophosphatase: UY43_C0001G0106.
  Xanthine => Xanthosine 5'-phosphate. Xanthosine 5'-phosphate + Diphosphate <=> Xanthine + 5-Phospho-alpha-D-ribose 1-diphosphate (R02142, EC 2.4.2.22). Catalysed by xanthine phosphoribosyltransferase: UY43_C0001G0347.
  UTP => UMP. UTP + H2O <=> UMP + Diphosphate (R00662, EC 3.6.1.-). Catalysed by nucleoside triphosphate pyrophosphatase: UY43_C0001G0106.
  CTP => CMP. CTP + H2O <=> CMP + Diphosphate (R00515, EC 3.6.1.-). Catalysed by nucleoside triphosphate pyrophosphatase: UY43_C0001G0106.
  XTP => Xanthosine 5'-phosphate. XTP + H2O <=> Xanthosine 5'-phosphate + Diphosphate (R02720, EC 3.6.1.66). Catalysed by XTP/dITP diphosphohydrolase: rdgB (UY43_C0001G0916).
  dIDP <=> dITP. ATP + dIDP <=> ADP + dITP (R03530, EC 2.7.4.6). Catalysed by nucleoside-diphosphate kinase: UY43_C0001G0248.
  dITP => 2'-Deoxyinosine 5'-phosphate. dITP + H2O <=> 2'-Deoxyinosine 5'-phosphate + Diphosphate (R03531, EC 3.6.1.66). Catalysed by XTP/dITP diphosphohydrolase: rdgB.
  XTP => XDP. XTP + H2O <=> XDP + Orthophosphate (R12589, EC 3.6.1.73). Catalysed by inosine/xanthosine triphosphatase: UY43_C0001G0871.
  ITP => IDP. ITP + H2O <=> IDP + Orthophosphate (R00719, EC 3.6.1.73). Catalysed by inosine/xanthosine triphosphatase: UY43_C0001G0871.
  IDP <=> ITP. ATP + IDP <=> ADP + ITP (R00722, EC 2.7.4.6). Catalysed by nucleoside-diphosphate kinase: UY43_C0001G0248.
  dAMP <=> dADP. ATP + dAMP <=> ADP + dADP (R01547, EC 2.7.4.3). Catalysed by adenylate kinase: UY43_C0001G0999.

Modules complete in this genome:
  Adenine ribonucleotide biosynthesis, IMP => ADP,ATP (M00049)
  Pyrimidine ribonucleotide biosynthesis, UMP => UDP/UTP,CDP/CTP (M00052)
